Purine and Pyrimidine Biosynthesis in Cardinium endosymbiont cEper1 of Encarsia pergandiella
Subsystem of EMBL GEMs Cardinium endosymbiont cEper1 of Encarsia pergandiella, a genome-scale metabolic model of Cardinium endosymbiont cEper1 of Encarsia pergandiella. It holds 3 reactions and 1 gene.
The model file names no subsystems; reactions are grouped by the subsystem or pathway that their identifiers have in BiGG, VMH, KEGG or MetaCyc, so a group may be only a fragment of its pathway.

reaction | equation | compartment | EC | gene rule | PMID
CTP synthase (glutamine) | ATP + L-Glutamine + H2O + UTP -> ADP + CTP + L-Glutamate + 2 H+ + Phosphate | cytosol | 6.3.4.2 | WP_014934276.1 | -
GMP synthase | ATP + Ammonium + Xanthosine 5'-phosphate -> AMP + GMP + 2 H+ + Diphosphate | cytosol | 6.3.5.2 | - | -
Guanylate kinase  GMPdATP | DATP + GMP <-> DADP + GDP | cytosol | 2.7.4.8 | - | -